One subsystem of Path2Models BMID000000141659, a genome-scale metabolic model of Pseudoxanthomonas suwonensis (strain 11-1): 3 reactions and 1 gene.
The model assigns no subsystems; reactions are grouped by the KEGG pathway of their KEGG reaction, so a group may be only a fragment of its pathway. Arrows are two-way because the pipeline did not curate directions.

1. R08042, EC 1.-.-.-
   H2O + 2-hydroxylamino-4,6-dinitrotoluene + 2 NAD(+) <-> 2 H(+) + 2 NADH(2-) + 2,4,6-trinitrotoluene  (intracellular)
   Genes: Psesu_1592

2. R08017, EC 1.-.-.-
   2 H(+) + 2 NADH(2-) + 2,4,6-trinitrotoluene <-> 4-hydroxylamino-2,6-dinitrotoluene + H2O + 2 NAD(+)  (intracellular)
   Genes: Psesu_1592

3. R08014, EC 1.-.-.-, 1.7.1.-
   2 H(+) + 2,4,6-trinitrotoluene + 2 NADPH <-> 4-hydroxylamino-2,6-dinitrotoluene + H2O + 2 NADP(+)  (intracellular)
   Genes: Psesu_1592

Subsystem: Nitrotoluene degradation